Citrate cycle (TCA cycle) in bacterium LF-3
Subsystem of 1504823.0 (lanl/friendlyNets), a genome-scale metabolic model of bacterium LF-3. It holds 12 reactions and 12 genes.
The model file names no subsystems; reactions are grouped by the subsystem or pathway that their identifiers have in BiGG, VMH, KEGG or MetaCyc, so a group may be only a fragment of its pathway.

1. (S)-malate:NAD+ oxidoreductase (rxn00248_c0), EC 1.1.1.299, 1.1.1.37
   L-Malate + NAD ⇌ NADH + Oxaloacetate + H+  (cytosol)
   Genes: MDA1354091.1

2. acetyl-CoA:oxaloacetate C-acetyltransferase (thioester-hydrolysing) (rxn00256_c0), EC 2.3.3.1, 2.3.3.16, 2.3.3.3
   H2O + Acetyl-CoA + Oxaloacetate → CoA + H+ + Citrate  (cytosol)
   Genes: MDA1354166.1

3. acetyl-CoA:oxaloacetate C-acetyltransferase [(pro-S)-carboxymethyl-forming, ADP-phosphorylating] (rxn00257_c0), EC 2.3.3.8
   Citrate + ATP + CoA → ADP + Phosphate + Acetyl-CoA + Oxaloacetate  (cytosol)
   Genes: MDA1352885.1 or MDA1352884.1

4. citrate hydro-lyase (cis-aconitate-forming) (rxn00974_c0), EC 4.2.1.3, 4.2.1.4
   Citrate ⇌ H2O + cis-Aconitate  (cytosol)
   Genes: MDA1353589.1

5. isocitrate hydro-lyase (cis-aconitate-forming) (rxn01388_c0), EC 4.2.1.3
   Isocitrate ⇌ cis-Aconitate + H2O  (cytosol)
   Genes: MDA1353589.1

6. Succinate:CoA ligase (ADP-forming) (rxn00285_c0), EC 6.2.1.5
   ATP + CoA + Succinate → ADP + Phosphate + Succinyl-CoA  (cytosol)
   Genes: MDA1354340.1 and MDA1354341.1

7. succinyl-CoA:enzyme N6-(dihydrolipoyl)lysine S-succinyltransferase (rxn01872_c0), EC 2.3.1.61
   Succinyl-CoA + Dihydrolipoamide ⇌ CoA + S-Succinyldihydrolipoamide  (cytosol)
   Genes: MDA1354617.1 or MDA1353714.1

8. 3-Carboxy-1-hydroxypropyl-ThPP:lipoamde (rxn02376_c0), EC 1.2.4.2
   3-Carboxy-1-hydroxypropyl-ThPP + Lipoamide ⇌ S-Succinyldihydrolipoamide + TPP  (cytosol)
   Genes: MDA1354616.1

9. 2-Oxoglutarate:Thiamin diphosphate 2-oxidoreductase(decarboxylating (rxn00441_c0), EC 1.2.4.2
   2-Oxoglutarate + TPP + H+ → CO2 + 3-Carboxy-1-hydroxypropyl-ThPP  (cytosol)
   Genes: MDA1354616.1

10. (S)-malate hydro-lyase (fumarate-forming) (rxn00799_c0), EC 4.2.1.2
   L-Malate ⇌ H2O + Fumarate  (cytosol)
   Genes: MDA1353892.1

11. Isocitrate:NADP+ oxidoreductase (decarboxylating) (rxn01387_c0), EC 1.1.1.42
   Isocitrate + NADP ⇌ NADPH + H+ + Oxalosuccinate  (cytosol)
   Genes: MDA1354484.1

12. oxalosuccinate carboxy-lyase (2-oxoglutarate-forming) (rxn00199_c0), EC 1.1.1.42, 4.1.1.-
   Oxalosuccinate + H+ → 2-Oxoglutarate + CO2  (cytosol)
   Genes: MDA1354484.1

Genes: MDA1354484.1, MDA1352885.1, MDA1352884.1, MDA1354616.1, MDA1354617.1, MDA1353714.1, MDA1354091.1, MDA1354340.1, MDA1354341.1, MDA1353892.1, MDA1353589.1, MDA1354166.1